One subsystem of 1792311.0 (lanl/friendlyNets), a genome-scale metabolic model of Petroclostridium xylanilyticum: 3 reactions and 14 genes.
The model file names no subsystems; reactions are grouped by the subsystem or pathway that their identifiers have in BiGG, VMH, KEGG or MetaCyc, so a group may be only a fragment of its pathway.

- Acetaldehyde + NAD + CoA ⇌ NADH + Acetyl-CoA + H+ in the cytosol. acetaldehyde:NAD+ oxidoreductase (CoA-acetylating) (EC 1.2.1.10), encoded by WP_094549925.1 or WP_094551436.1 or WP_094550615.1 or WP_094550106.1 or WP_094552186.1 or WP_094549639.1 or WP_198543914.1 or WP_094549925.1 or WP_094549639.1.
- (3S)-3-Hydroxyadipyl-CoA + NAD + 4 H+ ⇌ 3-Oxoadipyl-CoA + NADH in the cytosol. (S)-3-hydroxyacyl-CoA:NAD+ oxidoreductase (EC 1.1.1.157, 1.1.1.35), encoded by WP_094548003.1.
- 2-Oxoglutarate + L-Phenylalanine ⇌ L-Glutamate + Phenylpyruvate in the cytosol. L-Phenylalanine:2-oxoglutarate aminotransferase (EC 2.6.1.1, 2.6.1.5, 2.6.1.57), encoded by (WP_242965230.1 and WP_242965230.1) or WP_094547472.1 or WP_094547871.1 or WP_094551666.1 or WP_094546612.1 or WP_094547865.1.

Subsystem: Phenylalanine metabolism